Oxidative phosphate pentose cycle in an organism or community that the file does not name
Subsystem of Model Exported from COBRA Toolbox (emilpaulitz/PCM), a genome-scale metabolic model of an organism or community that the file does not name. It holds 8 reactions and 9 genes.

- alpha-D-Glucose 6-phosphate <-> 2 H+, proton + beta-D-glucose 6-phosphate in the chloroplast. alpha-D-Glucose 6-phosphate ketol-isomerase (EC 5.3.1.9, 5.1.3.15), encoded by Lj0g3v0299609.1 or Lj1g3v1582530.1.
- ThPP, Thiamine pyrophosphate + 2 H+, proton + Xylulose 5-phosphate <-> Glyceraldehyde 3-phosphate + alpha,beta-Dihydroxyethyl-TPP in the chloroplast. D-xylulose-5-phosphate:thiamin diphosphate glycolaldehydetransferase; (EC 2.2.1.1), encoded by Lj3g3v2737470.1 or Lj5g3v2292500.1.
- 2 H+, proton + Glyceraldehyde 3-phosphate + Sedoheptulose 7-phosphate <-> D-Fructose 6-phosphate + Erythrose 4-phosphate in the chloroplast. sedoheptulose-7-phosphate:D-glyceraldehyde-3-phosphate glyceronetransferase (EC 2.2.1.2), encoded by Lj1g3v3329130.2.
- alpha-D-Glucose 6-phosphate <-> D-Fructose 6-phosphate in the chloroplast. alpha-D-Glucose 6-phosphate ketol-isomerase (EC 5.3.1.9), encoded by Lj0g3v0299609.1 or Lj1g3v1582530.1.
- ThPP, Thiamine pyrophosphate + 2 H+, proton + Sedoheptulose 7-phosphate <-> D-Ribose 5-phosphate + alpha,beta-Dihydroxyethyl-TPP in the chloroplast. D-sedoheptulose-7-phosphate:thiamin diphosphate glycolaldehydetransferase (EC 2.2.1.1), encoded by Lj3g3v2737470.1 or Lj5g3v2292500.1.
- D-Ribose 5-phosphate <-> Ribulose 5-phosphate in the chloroplast. D-ribose-5-phosphate aldose-ketose-isomerase (EC 5.3.1.6), no gene assigned.
- Ribulose 5-phosphate <-> Xylulose 5-phosphate in the chloroplast. D-Ribulose-5-phosphate 3-epimerase (EC 5.1.3.1), encoded by Lj4g3v1658720.1.
- NADP+ + beta-D-glucose 6-phosphate -> NADPH + H+, proton + Glucono-delta-lactone-6-phosphate in the chloroplast. beta-D-glucose-6-phosphate:NADP+ 1-oxoreductase (EC 1.1.1.49), encoded by Lj1g3v3182280.1 or Lj1g3v4790930.1 or Lj3g3v2320690.1.

Genes: Lj4g3v1658720.1, Lj1g3v3182280.1, Lj1g3v4790930.1, Lj3g3v2320690.1, Lj0g3v0299609.1, Lj1g3v1582530.1, Lj3g3v2737470.1, Lj5g3v2292500.1, Lj1g3v3329130.2